iYL1228 strain model iKP_SK1193: Methionine Metabolism
Organism: Klebsiella pneumoniae strain iKP_SK1193
21 reactions and 21 genes.

reaction | equation | compartment | EC | gene rule | PMID
HSST: Homoserine O-succinyltransferase | L-Homoserine + Succinyl-CoA → Coenzyme A + O-Succinyl-L-homoserine | cytosol | 2.3.1.46 | KPSK_04109 | -
SHSL1: O-succinylhomoserine lyase (L-cysteine) | L-Cysteine + O-Succinyl-L-homoserine → L-Cystathionine + H+ + Succinate | cytosol | 2.5.1.48 | KPSK_04037 | -
CYSTGL: Cystathionine g lyase | L-Cystathionine + H2O → 2-Oxobutanoate + L-Cysteine + Ammonium | cytosol | 4.4.1.1 | KPSK_02660 | -
CYSTL: Cystathionine b-lyase | L-Cystathionine + H2O → L-Homocysteine + Ammonium + Pyruvate | cytosol | 4.4.1.8 | KPSK_03176 or KPSK_02643 | -
AHCi: Adenosylhomocysteinase | S-Adenosyl-L-homocysteine + H2O ⇌ Adenosine + L-Homocysteine | cytosol | 3.3.1.1 | KPSK_00692 | -
HCYSMT: Homocysteine S-methyltransferase | S-Adenosyl-L-methionine + L-Homocysteine → S-Adenosyl-L-homocysteine + H+ + L-Methionine | cytosol | 2.1.1, 2.1.1.10 | KPSK_01636 | -
AHCYSNS: S-adenosylhomocysteine nucleosidase | S-Adenosyl-L-homocysteine + H2O → Adenine + S-Ribosyl-L-homocysteine | cytosol | 3.2.2.9 | KPSK_00638 | -
RHCCE: S-ribosylhomocysteine cleavage enzyme | S-Ribosyl-L-homocysteine → 4,5-dihydroxy-2,3-pentanedione + L-Homocysteine | cytosol | 4.4.1.21 | KPSK_03913 | -
HCYSMT2: Homocysteine Methyltransferase | L-Homocysteine + S-Methyl-L-methionine → H+ + 2 L-Methionine | cytosol | 2.1.1.10 | KPSK_01636 | -
METAT: Methionine adenosyltransferase | ATP C10H12N5O13P3 + H2O + L-Methionine → S-Adenosyl-L-methionine + Phosphate + Diphosphate | cytosol | 2.5.1.6 | KPSK_02686 | -
METS: Methionine synthase | 5-Methyltetrahydrofolate + L-Homocysteine → H+ + L-Methionine + 5,6,7,8-Tetrahydrofolate | cytosol | 2.1.1.13 | KPSK_04319 or KPSK_04114 | -
METSOXR1: L-methionine-S-oxide reductase | L-Methionine Sulfoxide + Reduced thioredoxin → H2O + L-Methionine + Oxidized thioredoxin | cytosol | 1.8.4.13, 1.8.4.14 | (KPSK_03307 and KPSK_04276) or (KPSK_03307 and KPSK_02512) | -
METSOXR2: L-methionine-R-sulfoxide reductase | L-methionine-R-sulfoxide + Reduced thioredoxin → H2O + L-Methionine + Oxidized thioredoxin | cytosol | 1.8.4.14 | (KPSK_02844 and KPSK_02512) or (KPSK_02844 and KPSK_04276) | -
MTRK: 5-methylthioribose kinase | 5-Methylthio-D-ribose + ATP C10H12N5O13P3 → 5-Methylthio-5-deoxy-D-ribose 1-phosphate + ADP C10H12N5O10P2 + H+ | cytosol | 2.7.1.100 | KPSK_01428 | -
MTRI: 5-methylthioribose-1-phosphate isomerase | 5-Methylthio-5-deoxy-D-ribose 1-phosphate ⇌ 5-Methylthio-5-deoxy-D-ribulose 1-phosphate | cytosol | 5.3.1.23 | KPSK_01427 | -
MDRPD: 5-Methylthio-5-deoxy-D-ribulose 1-phosphate dehydratase | 5-Methylthio-5-deoxy-D-ribulose 1-phosphate → 2,3-diketo-5-methylthio-1-phosphopentane + H2O | cytosol | 4.2.1.109 | - | -
23DK5MPPISO: 2;3-diketo-5-methylthiopentyl-1-phosphate enolase | 2,3-diketo-5-methylthio-1-phosphopentane → 2-Hydroxy-3-keto-5-methylthiopentenyl-1-phosphate | cytosol | 3.1.3.77, 5.3.2.5 | - | -
2OH3K5MPPISO: 2-hydroxy-3-keto-5-methylthiopentenyl-1-phosphate phosphatase | H2O + 2-Hydroxy-3-keto-5-methylthiopentenyl-1-phosphate → 1,2-Dihydroxy-5-(methylthio)pent-1-en-3-one + Phosphate | cytosol | 3.1.3.77, 3.1.3.87 | - | -
ARD_1: Acireductone dioxygenase | 1,2-Dihydroxy-5-(methylthio)pent-1-en-3-one + O2 → 4-Methylthio-2-oxobutanoate + Formate + H+ | cytosol | 1.13.11.54 | - | -
ARAT: Methionine transaminase | 4-Methylthio-2-oxobutanoate + L-Glutamate → 2-Oxoglutarate + H+ + L-Methionine | cytosol | 2.6.1.5, 2.6.1.57 | KPSK_03106 or KPSK_04149 | -
ARD1: Acireductone dioxygenase | 1,2-Dihydroxy-5-(methylthio)pent-1-en-3-one + O2 → Carbon monoxide + Formate + H+ + 3-methylthiopropionate | cytosol | 1.13.11.53 | KPSK_01409 | -